Galactose metabolism in Blautia nov ERR2230136
Subsystem of AGORA2 Blautia nov ERR2230136, a genome-scale metabolic model of Blautia nov ERR2230136, version 2.01. It holds 5 reactions and 13 genes.

1. Galactitol-1-phosphate dehydrogenase (GLTPD), EC 1.1.1.251
   Galactitol 1-phosphate + Nicotinamide adenine dinucleotide <-> proton + Nicotinamide adenine dinucleotide - reduced + D-Tagatose 6-phosphate  (cytosol)
   Genes: ERR2230136.contigs.RAST.CDS.2400
   MetaNetX MNXR2713

2. b-galactosidase (LACZ), EC 3.2.1.23
   Water + Lactose -> D-Galactose + D-glucose  (cytosol)
   Genes: ERR2230136.contigs.RAST.CDS.1070 or ERR2230136.contigs.RAST.CDS.1266 or ERR2230136.contigs.RAST.CDS.931 or ERR2230136.contigs.RAST.CDS.1387 or ERR2230136.contigs.RAST.CDS.1743 or ERR2230136.contigs.RAST.CDS.2186 or ERR2230136.contigs.RAST.CDS.1388
   MetaNetX MNXR93705

3. Galactokinase (GALK), EC 2.7.1.6
   ATP + D-Galactose -> ADP + D-galactopyranose 1-phosphate + proton  (cytosol)
   Genes: ERR2230136.contigs.RAST.CDS.1875
   MetaNetX MNXR32659

4. Galactose-1-Phosphate Uridylyltransferase (GALT), EC 2.7.7.10, 2.7.7.64
   D-galactopyranose 1-phosphate + proton + UTP <-> Diphosphate + UDP-D-galactose(2-)  (cytosol)
   Genes: ERR2230136.contigs.RAST.CDS.1192 or ERR2230136.contigs.RAST.CDS.326
   Rhea 14212; KEGG R00502; MetaNetX MNXR100014

5. UDPglucose 4-Epimerase (UDPG4E), EC 5.1.3.2
   UDPglucose <-> UDP-D-galactose(2-)  (cytosol)
   Genes: ERR2230136.contigs.RAST.CDS.3250 or ERR2230136.contigs.RAST.CDS.3155
   KEGG R00291; MetaNetX MNXR105057